1440772.3 (emmamglass/PATHGENN): Thiamine metabolism
Organism: Streptococcus pyogenes STAB901
3 reactions and 4 genes.
The model file names no subsystems; reactions are grouped by the subsystem or pathway that their identifiers have in BiGG, VMH, KEGG or MetaCyc, so a group may be only a fragment of its pathway.
Identifiers like psuu:Psuf_007680 are KEGG genes, often of other species, which seem to stand in for this genome's matching genes.

- Thiamine phosphate + H2O => Thiamin + Phosphate + H+ in the cytosol. Rxnqt-4191.D (EC 3.1.3.-, 3.1.3.100, 3.1.3.2), encoded by psuu:Psuf_007680 or spyo:STAB901_01355 or strm:M444_22875.
- ATP + Thiamin <=> AMP + TPP + H+ in the cytosol. Thiamine Pyrophosphokinase (EC 2.7.6.2), encoded by spz:M5005_Spy0225.
- H2O + TPP <=> Phosphate + H+ + Thiamine phosphate in the cytosol. Thiamin Diphosphate Phosphohydrolase (EC 3.6.1.15), encoded by psuu:Psuf_007680 or spyo:STAB901_01355 or strm:M444_22875.